GCM_P1_P5 (itsamit/GCM): Thiamine metabolism
Organism: an organism or community that the file does not name
15 reactions and 15 genes.
The model file names no subsystems; reactions are grouped by the subsystem or pathway that their identifiers have in BiGG, VMH, KEGG or MetaCyc, so a group may be only a fragment of its pathway.

1. glycine oxidase, EC 1.4.3.19
   Glycine → Iminoglycine + 3 H+  (c0bsp)
   Genes: fig|6666666.1000596.peg.4649

2. ATP thiamine diphosphotransferase, EC 2.7.6.2
   Thiamin + ATP ⇌ AMP + TPP + H+  (c0bsp)
   Genes: fig|6666666.1000596.peg.456

3. Thiamin hydrolase, EC 3.5.99.2
   H2O + Thiamin → 4-Methyl-5--2-hydroxyethyl-thiazole + H+ + Toxopyrimidine  (c0bsp)
   Genes: fig|6666666.1000596.peg.3044 or fig|6666666.1000596.peg.1601

4. ATP:4-amino-5-hydroxymethyl-2-methylpyrimidine 5-phosphotransferase, EC 2.7.1.49
   Toxopyrimidine + ATP ⇌ 4-Amino-5-phosphomethyl-2-methylpyrimidine + ADP + H+  (c0bsp)
   Genes: fig|6666666.1000596.peg.2087

5. ATP:4-amino-2-methyl-5-phosphomethylpyrimidine phosphotransferase, EC 2.7.4.7
   ATP + H+ + 4-Amino-5-phosphomethyl-2-methylpyrimidine ⇌ ADP + 4-Amino-2-methyl-5-diphosphomethylpyrimidine  (c0bsp)
   Genes: fig|6666666.1000596.peg.2087

6. 2 methyl 4 amino 5 hydroxymethylpyrimidine diphosphate 4 methyl 5 2 phosphoethyl thiazole 2 methyl 4 aminopyridine 5 methenyltransferase, EC 2.5.1.3
   4-Methyl-5--2-phosphoethyl-thiazole + 4-Amino-2-methyl-5-diphosphomethylpyrimidine ⇌ Thiamine + PPi  (c0bsp)
   Genes: fig|6666666.1000596.peg.1014 or fig|6666666.1000596.peg.1011

7. ATP:thiamin-phosphate phosphotransferase, EC 2.7.4.16
   ATP + Thiamine + H+ → TPP + ADP  (c0bsp)
   Genes: unknown gene

8. 1-Deoxy-D-xylulose-5-phosphate pyruvate-lyase (carboxylating), EC 2.2.1.7
   Pyruvate + H+ + Glyceraldehyde3-phosphate → CO2 + 1-deoxy-D-xylulose5-phosphate  (c0bsp)
   Genes: fig|6666666.1000596.peg.1837

9. glycine oxidase, EC 1.4.3.19
   Glycine → Iminoglycine + 3 H+  (c0ml)
   Genes: fig|6666666.1000594.peg.75

10. Thiamin hydrolase, EC 3.5.99.2
   Thiamin + H2O → 4-Methyl-5--2-hydroxyethyl-thiazole + H+ + Toxopyrimidine  (c0ml)
   Genes: fig|6666666.1000594.peg.2442 or fig|6666666.1000594.peg.10

11. ATP:4-amino-5-hydroxymethyl-2-methylpyrimidine 5-phosphotransferase, EC 2.7.1.49
   Toxopyrimidine + ATP ⇌ 4-Amino-5-phosphomethyl-2-methylpyrimidine + ADP + H+  (c0ml)
   Genes: fig|6666666.1000594.peg.78

12. ATP:4-amino-2-methyl-5-phosphomethylpyrimidine phosphotransferase, EC 2.7.4.7
   ATP + H+ + 4-Amino-5-phosphomethyl-2-methylpyrimidine ⇌ ADP + 4-Amino-2-methyl-5-diphosphomethylpyrimidine  (c0ml)
   Genes: fig|6666666.1000594.peg.78

13. 2 methyl 4 amino 5 hydroxymethylpyrimidine diphosphate 4 methyl 5 2 phosphoethyl thiazole 2 methyl 4 aminopyridine 5 methenyltransferase, EC 2.5.1.3
   4-Methyl-5--2-phosphoethyl-thiazole + 4-Amino-2-methyl-5-diphosphomethylpyrimidine ⇌ Thiamine + PPi  (c0ml)
   Genes: fig|6666666.1000594.peg.76

14. ATP:thiamin-phosphate phosphotransferase, EC 2.7.4.16
   ATP + H+ + Thiamine ⇌ ADP + TPP  (c0ml)
   Genes: fig|6666666.1000594.peg.2423

15. 1-Deoxy-D-xylulose-5-phosphate pyruvate-lyase (carboxylating), EC 2.2.1.7
   Pyruvate + H+ + Glyceraldehyde3-phosphate → CO2 + 1-deoxy-D-xylulose5-phosphate  (c0ml)
   Genes: fig|6666666.1000594.peg.1979

Genes: fig|6666666.1000596.peg.1014, fig|6666666.1000596.peg.1011, fig|6666666.1000596.peg.2087, fig|6666666.1000596.peg.4649, fig|6666666.1000596.peg.456, fig|6666666.1000596.peg.3044, fig|6666666.1000596.peg.1601, fig|6666666.1000596.peg.1837, fig|6666666.1000594.peg.76, fig|6666666.1000594.peg.78, fig|6666666.1000594.peg.75, fig|6666666.1000594.peg.2442, fig|6666666.1000594.peg.10, fig|6666666.1000594.peg.1979, fig|6666666.1000594.peg.2423